GCA_036503815.1 (dienerlab/2026_strain_course): pyruvate fermentation to butanol I
Organism: an organism or community that the file does not name
52 reactions and 21 genes.

reaction | equation | compartment | EC | gene rule | PMID
rxn00536_c0: Ethanol:NADP+ oxidoreductase | NADP + Ethanol ⇌ H+ + NADPH + Acetaldehyde | cytosol | 1.1.1.2 | AP027764_1_130 or AP027764_1_1364 or AP027764_1_2096 or AP027764_1_2605 or AP027764_1_3487 or AP027764_1_3613 or AP027764_1_3994 or AP027764_1_744 or AP027764_1_745 or AP027764_1_753 or AP027764_1_988 | -
rxn00598_c0: Succinyl-CoA:acetyl-CoA C-acyltransferase | CoA + 3-Oxoadipyl-CoA → Acetyl-CoA + Succinyl-CoA | cytosol | 2.3.1.16, 2.3.1.9 | AP027764_1_1451 or AP027764_1_4415 or AP027764_1_939 | -
rxn00178_c0: Acetyl-CoA:acetyl-CoA C-acetyltransferase | 2 Acetyl-CoA ⇌ CoA + Acetoacetyl-CoA | cytosol | 2.3.1.16, 2.3.1.9 | AP027764_1_1451 or AP027764_1_4415 or AP027764_1_939 | -
rxn01451_c0: (S)-3-Hydroxybutanoyl-CoA:NAD+ oxidoreductase | NAD + (S)-3-Hydroxybutyryl-CoA ⇌ H+ + NADH + Acetoacetyl-CoA | cytosol | 1.1.1.35 | AP027764_1_1452 or AP027764_1_4414 | -
rxn00676_c0: acetyl-CoA:propanoyl-CoA 2-C-acetyltransferase | Acetyl-CoA + Propionyl-CoA ⇌ CoA + 2-Methylacetoacetyl-CoA | cytosol | 2.3.1.16, 2.3.1.9 | AP027764_1_1451 or AP027764_1_4415 or AP027764_1_939 | -
rxn00874_c0: butanoyl-CoA:acetyl-CoA C-butanoyltransferase | Acetyl-CoA + Butyryl-CoA ⇌ CoA + 3-Oxohexanoyl-CoA | cytosol | 2.3.1.16, 2.3.1.9 | AP027764_1_1451 or AP027764_1_4415 or AP027764_1_939 | -
rxn03249_c0: (S)-Hydroxyhexanoyl-CoA:NAD+ oxidoreductase | NAD + (S)-Hydroxyhexanoyl-CoA ⇌ H+ + NADH + 3-Oxohexanoyl-CoA | cytosol | 1.1.1.35 | AP027764_1_1452 or AP027764_1_4414 | -
rxn02680_c0: Octanoyl-CoA:acetyl-CoA C-acyltransferase | Acetyl-CoA + Octanoyl-CoA ⇌ CoA + 3-Oxodecanoyl-CoA | cytosol | 2.3.1.16, 2.3.1.9 | AP027764_1_1451 or AP027764_1_4415 or AP027764_1_939 | -
rxn03244_c0: (S)-Hydroxydecanoyl-CoA:NAD+ oxidoreductase | NAD + (S)-Hydroxydecanoyl-CoA ⇌ H+ + NADH + 3-Oxodecanoyl-CoA | cytosol | 1.1.1.35 | AP027764_1_1452 or AP027764_1_4414 | -
rxn02804_c0: myristoyl-CoA:acetylCoA C-myristoyltransferase | Acetyl-CoA + Myristoyl-CoA ⇌ CoA + 3-Oxopalmitoyl-CoA | cytosol | 2.3.1.16, 2.3.1.9 | AP027764_1_1451 or AP027764_1_4415 or AP027764_1_939 | -
rxn03239_c0: (S)-3-Hydroxyhexadecanoyl-CoA:NAD+ oxidoreductase | NAD + (S)-3-Hydroxyhexadecanoyl-CoA ⇌ H+ + NADH + 3-Oxopalmitoyl-CoA | cytosol | 1.1.1.35 | AP027764_1_1452 or AP027764_1_4414 | -
rxn03243_c0: Decanoyl-CoA:acetyl-CoA C-acyltransferase | Acetyl-CoA + Decanoyl-CoA ⇌ CoA + 3-Oxododecanoyl-CoA | cytosol | 2.3.1.16, 2.3.1.9 | AP027764_1_1451 or AP027764_1_4415 or AP027764_1_939 | -
rxn03242_c0: (S)-3-Hydroxydodecanoyl-CoA:NAD+ oxidoreductase | NAD + (S)-3-Hydroxydodecanoyl-CoA ⇌ H+ + NADH + 3-Oxododecanoyl-CoA | cytosol | 1.1.1.35 | AP027764_1_1452 or AP027764_1_4414 | -
rxn03248_c0: Hexanoyl-CoA:acetyl-CoA C-acyltransferase | Acetyl-CoA + Hexanoyl-CoA ⇌ CoA + 3-Oxooctanoyl-CoA | cytosol | 2.3.1.16, 2.3.1.9 | AP027764_1_1451 or AP027764_1_4415 or AP027764_1_939 | -
rxn03246_c0: (S)-Hydroxyoctanoyl-CoA:NAD+ oxidoreductase | NAD + (S)-Hydroxyoctanoyl-CoA ⇌ H+ + NADH + 3-Oxooctanoyl-CoA | cytosol | 1.1.1.35 | AP027764_1_1452 or AP027764_1_4414 | -
rxn03796_c0: rxn03796 | CoA + Benzoyl acetyl-CoA ⇌ H+ + Acetyl-CoA + Benzoyl-CoA | cytosol | 2.3.1.16, 2.3.1.9 | AP027764_1_1451 or AP027764_1_4415 or AP027764_1_939 | -
rxn05831_c0: Acyl-CoA:acetyl-CoA C-acyltransferase | Acetyl-CoA + Acyl-CoA ⇌ CoA + 3-Oxoacyl-CoA | cytosol | 2.3.1.16, 2.3.1.9 | AP027764_1_1451 or AP027764_1_4415 or AP027764_1_939 | -
rxn06037_c0: (3S)-3-Hydroxyacyl-CoA:NAD+ oxidoreductase | NAD + (S)-3-Hydroxyacyl-CoA ⇌ H+ + NADH + 3-Oxoacyl-CoA | cytosol | 1.1.1.35 | AP027764_1_1452 or AP027764_1_4414 | -
rxn05938_c0: pyruvate ferredoxin oxidoreductase | H+ + CO2 + Acetyl-CoA + 2 Reducedferredoxin ⇌ Pyruvate + CoA + 2 Oxidizedferredoxin | cytosol | 1.2.7.1 | - | -
rxn06510_c0: Lauroyl-CoA:acetyl-CoA C-acyltransferase | Acetyl-CoA + Lauroyl-CoA ⇌ CoA + 3-Oxotetradecanoyl-CoA | cytosol | 2.3.1.16, 2.3.1.9 | AP027764_1_1451 or AP027764_1_4415 or AP027764_1_939 | -
rxn06777_c0: (S)-3-Hydroxytetradecanoyl-CoA:NAD+ oxidoreductase | H+ + NADH + 3-Oxotetradecanoyl-CoA → NAD + (S)-3-Hydroxytetradecanoyl-CoA | cytosol | 1.1.1.35 | AP027764_1_1452 or AP027764_1_4414 | -
rxn07681_c0: rxn07681 | Acetyl-CoA + OPC6-CoA ⇌ CoA + 3-Oxo-OPC8-CoA | cytosol | 2.3.1.16, 2.3.1.9 | AP027764_1_1451 or AP027764_1_4415 or AP027764_1_939 | -
rxn07680_c0: rxn07680 | NAD + 3-Hydroxy-OPC8-CoA ⇌ H+ + NADH + 3-Oxo-OPC8-CoA | cytosol | 1.1.1.35 | AP027764_1_1452 or AP027764_1_4414 | -
rxn07685_c0: rxn07685 | Acetyl-CoA + OPC4-CoA ⇌ CoA + 3-Oxo-OPC6-CoA | cytosol | 2.3.1.16, 2.3.1.9 | AP027764_1_1451 or AP027764_1_4415 or AP027764_1_939 | -
rxn07684_c0: rxn07684 | NAD + 3-Hydroxy-OPC6-CoA ⇌ H+ + NADH + 3-Oxo-OPC6-CoA | cytosol | 1.1.1.35 | AP027764_1_1452 or AP027764_1_4414 | -
rxn07689_c0: rxn07689 | Acetyl-CoA + (+)-7-Isojasmonic acid CoA ⇌ CoA + 3-Oxo-OPC4-CoA | cytosol | 2.3.1.16, 2.3.1.9 | AP027764_1_1451 or AP027764_1_4415 or AP027764_1_939 | -
rxn07688_c0: rxn07688 | NAD + 3-Hydroxy-OPC4-CoA ⇌ H+ + NADH + 3-Oxo-OPC4-CoA | cytosol | 1.1.1.35 | AP027764_1_1452 or AP027764_1_4414 | -
rxn07727_c0: rxn07727 | Acetyl-CoA + (4Z,7Z,10Z,13Z,16Z,19Z)-Docosahexaenoyl-CoA ⇌ CoA + (6Z,9Z,12Z,15Z,18Z,21Z)-3-Oxotetracosahexa-6,9,12,15,18,21-enoyl-CoA | cytosol | 2.3.1.16, 2.3.1.9 | AP027764_1_1451 or AP027764_1_4415 or AP027764_1_939 | -
rxn07743_c0: rxn07743 | Acetyl-CoA + (4Z,7Z,10Z,13Z,16Z)-Docosapentaenoyl-CoA ⇌ CoA + (6Z,9Z,12Z,15Z,18Z)-3-Oxotetracosapenta-6,9,12,15,18-enoyl-CoA | cytosol | 2.3.1.16, 2.3.1.9 | AP027764_1_1451 or AP027764_1_4415 or AP027764_1_939 | -
rxn07880_c0: 7-methyl-3-oxo-6-octenoyl-CoA:acetyl-CoA C-acyltransferase | CoA + 7-Methyl-3-oxo-6-octenoyl-CoA ⇌ Acetyl-CoA + 5-Methylhex-4-enoyl-CoA | cytosol | 2.3.1.16, 2.3.1.9 | AP027764_1_1451 or AP027764_1_4415 or AP027764_1_939 | -
rxn07884_c0: 3-methylcrotonyl-CoA:acetyl-CoA C-acyltransferase | CoA + 5-Methyl-3-oxo-4-hexenoyl-CoA ⇌ H+ + Acetyl-CoA + Dimethylacryloyl-CoA | cytosol | 2.3.1.16, 2.3.1.9 | AP027764_1_1451 or AP027764_1_4415 or AP027764_1_939 | -
rxn00765_c0: Glycerol:NADP+ oxidoreductase | NADP + Glycerol ⇌ H+ + NADPH + D-Glyceraldehyde | cytosol | 1.1.1.21 | AP027764_1_130 or AP027764_1_1364 or AP027764_1_2096 or AP027764_1_2605 or AP027764_1_3393 or AP027764_1_3487 or AP027764_1_3513 or AP027764_1_3613 or AP027764_1_3994 or AP027764_1_744 or AP027764_1_745 or AP027764_1_753 or AP027764_1_988 | -
rxn00869_c0: butanal:NAD+ oxidoreductase (CoA-acylating) | NAD + CoA + Butanal ⇌ H+ + NADH + Butyryl-CoA | cytosol | 1.2.1.10 | AP027764_1_1362 or AP027764_1_2605 or AP027764_1_3460 | -
rxn00870_c0: butanal:NADP+ oxidoreductase (CoA-acylating) | NADP + CoA + Butanal ⇌ H+ + NADPH + Butyryl-CoA | cytosol | 1.2.1.57 | AP027764_1_2605 | -
rxn01609_c0: (R)-Mevalonate:NADP+ oxidoreductase | NADPH + Mevaldate → NADP + Mevalonic acid | cytosol | 1.1.1.2 | AP027764_1_130 or AP027764_1_1364 or AP027764_1_2096 or AP027764_1_2605 or AP027764_1_3487 or AP027764_1_3613 or AP027764_1_3994 or AP027764_1_744 or AP027764_1_745 or AP027764_1_753 or AP027764_1_988 | -
rxn01939_c0: indole-3-ethanol:NADP+ oxidoreductase | NADP + Tryptophol ⇌ H+ + NADPH + Indoleacetaldehyde | cytosol | 1.1.1.2 | AP027764_1_130 or AP027764_1_1364 or AP027764_1_2096 or AP027764_1_2605 or AP027764_1_3487 or AP027764_1_3613 or AP027764_1_3994 or AP027764_1_744 or AP027764_1_745 or AP027764_1_753 or AP027764_1_988 | -
rxn02167_c0: (S)-3-Hydroxybutanoyl-CoA hydro-lyase | (S)-3-Hydroxybutyryl-CoA ⇌ H2O + Crotonyl-CoA | cytosol | 4.2.1.55 | AP027764_1_4058 | -
rxn02168_c0: (3R)-3-Hydroxybutanoyl-CoA hydro-lyase | (R)-3-Hydroxybutanoyl-CoA ⇌ H2O + Crotonyl-CoA | cytosol | 4.2.1.55 | AP027764_1_4058 | -
rxn03874_c0: rxn03874 | H2O + H+ + Crotonyl-CoA ⇌ 3-Hydroxybutanoyl-CoA | cytosol | 4.2.1.55 | AP027764_1_4058 | -
rxn02527_c0: rxn02527 | H+ + NADH + Butanal ⇌ NAD + n-Butanol | cytosol | 1.1.1.- | AP027764_1_130 or AP027764_1_1364 or AP027764_1_2605 or AP027764_1_745 or AP027764_1_988 | -
rxn02528_c0: rxn02528 | H+ + NADPH + Butanal ⇌ NADP + n-Butanol | cytosol | 1.1.1.2 | AP027764_1_130 or AP027764_1_1364 or AP027764_1_2096 or AP027764_1_2605 or AP027764_1_3487 or AP027764_1_3613 or AP027764_1_3994 or AP027764_1_744 or AP027764_1_745 or AP027764_1_753 or AP027764_1_988 | -
rxn03287_c0: 3alpha,7alpha,24-trihydroxy-5beta-cholestanoyl-CoA:NAD+ oxidoreductase | NAD + 3alpha,7alpha,24-Trihydroxy-5beta-cholestanoyl-CoA ⇌ H+ + NADH + 3alpha,7alpha-Dihydroxy-5beta-24-oxocholestanoyl-CoA | cytosol | 1.1.1.35 | AP027764_1_1452 or AP027764_1_4414 | -
rxn03288_c0: acetyl-CoA C-acyltransferase, putative / 3-ketoacyl-CoA thiolase, putative | CoA + 3alpha,7alpha-Dihydroxy-5beta-24-oxocholestanoyl-CoA → Propionyl-CoA + Chenodeoxyglycocholoyl-CoA | cytosol | 2.3.1.16, 2.3.1.9 | AP027764_1_1451 or AP027764_1_4415 or AP027764_1_939 | -
rxn03289_c0: 3alpha,7alpha,12alpha,24-tetrahydroxy-5beta-cholestanoyl-CoA:NAD+ oxidoreductase | NAD + 3alpha,7alpha,12alpha,24-Tetrahydroxy-5beta-cholestanoyl-CoA ⇌ H+ + NADH + 3alpha,7alpha,12alpha-Trihydroxy-5beta-24-oxocholestanoyl-CoA | cytosol | 1.1.1.35 | AP027764_1_1452 or AP027764_1_4414 | -
rxn15495_c0: 3alpha,7alpha,12alpha,24-tetrahydroxy-5beta-cholestanoyl-CoA:NAD+ oxidoreductase | NAD + (24R,25R)-3alpha,7alpha,12alpha,24-Tetrahydroxy-5beta-cholestan-26- oyl-CoA ⇌ H+ + NADH + 3alpha,7alpha,12alpha-Trihydroxy-5beta-24-oxocholestanoyl-CoA | cytosol | 1.1.1.35 | AP027764_1_1452 or AP027764_1_4414 | -
rxn03546_c0: 6-Hydroxyhexanoate:NADP+ oxidoreductase | NADP + 6-Hydroxyhexanoate ⇌ H+ + NADPH + 6-Oxohexanoate | cytosol | 1.1.1.2 | AP027764_1_130 or AP027764_1_1364 or AP027764_1_2096 or AP027764_1_2605 or AP027764_1_3487 or AP027764_1_3613 or AP027764_1_3994 or AP027764_1_744 or AP027764_1_745 or AP027764_1_753 or AP027764_1_988 | -
rxn03860_c0: (3S)-3-Hydroxyacyl-CoA:NAD+ oxidoreductase | NAD + (Hydroxymethylphenyl)succinyl-CoA ⇌ H+ + NADH + Benzoylsuccinyl-CoA | cytosol | 1.1.1.35 | AP027764_1_1452 or AP027764_1_4414 | -
rxn04750_c0: (S)-3-hydroxyacyl-CoA:NAD+ oxidoreductase | H+ + NADH + 3-Oxoadipyl-CoA → NAD + (3S)-3-Hydroxyadipyl-CoA | cytosol | 1.1.1.35 | AP027764_1_1452 or AP027764_1_4414 | -
rxn07883_c0: 3-hydroxy-5-methylhex-4-enoyl-CoA:NAD+ oxidoreductase | NAD + 3-Hydroxy-5-methylhex-4-enoyl-CoA ⇌ H+ + NADH + 5-Methyl-3-oxo-4-hexenoyl-CoA | cytosol | 1.1.1.35 | AP027764_1_1452 or AP027764_1_4414 | -
rxn08700_c0: 3-hydroxyacyl-CoA dehydrogenase (3-oxooctadecanoyl-CoA) | NAD + (S)-3-Hydroxyoctadecanoyl-CoA → H+ + NADH + 3-Oxostearoyl-CoA | cytosol | 1.1.1.35 | AP027764_1_1452 or AP027764_1_4414 | -
rxn08767_c0: 3-ketoacyl-CoA thiolase | CoA + 3-Oxostearoyl-CoA → H+ + Acetyl-CoA + Palmitoyl-CoA | cytosol | 2.3.1.16, 2.3.1.9 | AP027764_1_1451 or AP027764_1_4415 or AP027764_1_939 | -
rxn15510_c0: 3-Hydroxy-2-methylpropanoate:NAD+ oxidoreductase | NAD + (2R)-3-hydroxy-2-methylpropanoate ⇌ H+ + NADH + (2S)-2-methyl-3-oxopropanoate | cytosol | 1.1.1.35 | AP027764_1_1452 or AP027764_1_4414 | -